A KEGG organism pathway
Organism: Xanthomonas citri pv. citri MN12 (Prokaryotes > Bacteria > other Gammaproteobacteria > Xanthomonas)
Genes are placed on KEGG's reference pathway by orthology. The organism may not use every step.

## Reaction sequence 1
1) UDP => dUDP. dUDP + Thioredoxin disulfide + H2O <=> Thioredoxin + UDP (R02018, EC 1.17.4.1). Catalysed by ribonucleoside-diphosphate reductase alpha chain: J164_04203; ribonucleoside-diphosphate reductase beta chain: J164_04202.
2) dUDP <=> dUTP. ATP + dUDP <=> ADP + dUTP (R02331, EC 2.7.4.6). Catalysed by nucleoside-diphosphate kinase: J164_02162.
3) dUTP => dUMP. dUTP + H2O <=> dUMP + Diphosphate (R02100, EC 3.6.1.23). Catalysed by dUTP diphosphatase: J164_04065.
4) dUMP => dTMP. dUMP + 5,10-Methylenetetrahydrofolate <=> Dihydrofolate + dTMP (R02101, EC 2.1.1.45). Catalysed by thymidylate synthase: J164_00965.
5) dTMP => dTDP. ATP + dTMP <=> ADP + dTDP (R02094, EC 2.7.4.9). Catalysed by dTMP kinase: J164_04143.
6) dTDP <=> dTTP. ATP + dTDP <=> ADP + dTTP (R02093, EC 2.7.4.6). Catalysed by nucleoside-diphosphate kinase: J164_02162.

## Reaction sequence 2
1) UMP <=> UDP. ATP + UMP <=> ADP + UDP (R00158, EC 2.7.4.22). Catalysed by uridylate kinase: J164_01561.
2) UDP <=> UTP. ATP + UDP <=> ADP + UTP (R00156, EC 2.7.4.6). Catalysed by nucleoside-diphosphate kinase: J164_02162.
3) UTP => CTP. ATP + UTP + Ammonia <=> ADP + Orthophosphate + CTP (R00571, EC 6.3.4.2). Catalysed by CTP synthase: J164_01858. Alternatively: ATP + UTP + L-Glutamine + H2O <=> ADP + Orthophosphate + CTP + L-Glutamate (R00573, EC 6.3.4.2). Catalysed by CTP synthase: J164_01858.
4) CTP <=> CDP. ATP + CDP <=> ADP + CTP (R00570, EC 2.7.4.6). Catalysed by nucleoside-diphosphate kinase: J164_02162.

## Reaction sequence 3
1) ADP => dADP. dADP + Thioredoxin disulfide + H2O <=> Thioredoxin + ADP (R02017, EC 1.17.4.1). Catalysed by ribonucleoside-diphosphate reductase alpha chain: J164_04203; ribonucleoside-diphosphate reductase beta chain: J164_04202.
2) dADP => dATP. ATP + dADP <=> ADP + dATP (R01137, EC 2.7.4.6). Catalysed by nucleoside-diphosphate kinase: J164_02162.
3) New starting compound: GDP => dGDP. dGDP + Thioredoxin disulfide + H2O <=> GDP + Thioredoxin (R02019, EC 1.17.4.1). Catalysed by ribonucleoside-diphosphate reductase alpha chain: J164_04203; ribonucleoside-diphosphate reductase beta chain: J164_04202.
4) dGDP => dGTP. ATP + dGDP <=> ADP + dGTP (R01857, EC 2.7.4.6). Catalysed by nucleoside-diphosphate kinase: J164_02162.
5) New starting compound: CDP => dCDP. dCDP + Thioredoxin disulfide + H2O <=> Thioredoxin + CDP (R02024, EC 1.17.4.1). Catalysed by ribonucleoside-diphosphate reductase alpha chain: J164_04203; ribonucleoside-diphosphate reductase beta chain: J164_04202.
6) dCDP <=> dCTP. ATP + dCDP <=> ADP + dCTP (R02326, EC 2.7.4.6). Catalysed by nucleoside-diphosphate kinase: J164_02162.
7) New starting compound: UDP => dUDP. Reaction R02018 (J164_04203, J164_04202), as in step 1 of reaction sequence 1.
8) dUDP <=> dUTP. Reaction R02331 (J164_02162), as in step 2 of reaction sequence 1.

## Reaction sequence 4
1) L-Glutamine => Carbamoyl phosphate. 2 ATP + L-Glutamine + HCO3- + H2O <=> 2 ADP + Orthophosphate + L-Glutamate + Carbamoyl phosphate (R00575, EC 6.3.5.5). Catalysed by carbamoyl-phosphate synthase large subunit: J164_02007; carbamoyl-phosphate synthase small subunit: J164_02005.
2) Carbamoyl phosphate => N-Carbamoyl-L-aspartate. Carbamoyl phosphate + L-Aspartate <=> Orthophosphate + N-Carbamoyl-L-aspartate (R01397, EC 2.1.3.2). Catalysed by aspartate carbamoyltransferase catalytic subunit: J164_03076.
3) N-Carbamoyl-L-aspartate <=> (S)-Dihydroorotate. (S)-Dihydroorotate + H2O <=> N-Carbamoyl-L-aspartate (R01993, EC 3.5.2.3). Catalysed by dihydroorotase: J164_02518.
4) (S)-Dihydroorotate <=> Orotate. (S)-Dihydroorotate + Quinone <=> Orotate + Hydroquinone (R01868, EC 1.3.5.2). Catalysed by dihydroorotate dehydrogenase: J164_01949.
5) Orotate + 5-Phospho-alpha-D-ribose 1-diphosphate <=> Orotidine 5'-phosphate. Orotidine 5'-phosphate + Diphosphate <=> Orotate + 5-Phospho-alpha-D-ribose 1-diphosphate (R01870, EC 2.4.2.10). Catalysed by orotate phosphoribosyltransferase: J164_04055.
6) Orotidine 5'-phosphate => UMP. Orotidine 5'-phosphate <=> UMP + CO2 (R00965, EC 4.1.1.23). Catalysed by orotidine-5'-phosphate decarboxylase: J164_04406.

## Further reactions
* 3-Oxopropanoate => 3-Hydroxypropanoate. 3-Hydroxypropanoate + NADP+ <=> 3-Oxopropanoate + NADPH + H+ (R09289, EC 1.1.1.-). Catalysed by 3-hydroxypropanoate dehydrogenase: J164_00672.
* Uracil => UMP. UMP + Diphosphate <=> Uracil + 5-Phospho-alpha-D-ribose 1-diphosphate (R00966, EC 2.4.2.9). Catalysed by uracil phosphoribosyltransferase: J164_02684.
* UMP => Uridine. UMP + H2O <=> Uridine + Orthophosphate (R00963, EC 3.1.3.5). Catalysed by 5'-nucleotidase: J164_01744; 5'/3'-nucleotidase: J164_01867.
* UMP => Uracil. UMP + H2O <=> Uracil + D-Ribose 5-phosphate (R12955, EC 3.2.2.10). Catalysed by pyrimidine/purine-5'-nucleotide nucleosidase: J164_02835.
* dUMP => dUDP. ATP + dUMP <=> ADP + dUDP (R02098, EC 2.7.4.9). Catalysed by dTMP kinase: J164_04143.
* dUMP => Deoxyuridine. dUMP + H2O <=> Deoxyuridine + Orthophosphate (R02102, EC 3.1.3.5). Catalysed by 5'-nucleotidase: J164_01744; 5'/3'-nucleotidase: J164_01867.
* Deoxyuridine => dUMP. ATP + Deoxyuridine <=> ADP + dUMP (R02099, EC 2.7.1.21). Catalysed by thymidine kinase: J164_04413.
* dTMP => Thymidine. dTMP + H2O <=> Thymidine + Orthophosphate (R01569, EC 3.1.3.5). Catalysed by 5'-nucleotidase: J164_01744; 5'/3'-nucleotidase: J164_01867.
* Thymidine => dTMP. ATP + Thymidine <=> ADP + dTMP (R01567, EC 2.7.1.21). Catalysed by thymidine kinase: J164_04413.
* dTMP => Thymine. dTMP + H2O <=> Thymine + 2-Deoxy-D-ribose 1-phosphate (R12956, EC 3.2.2.10). Catalysed by pyrimidine/purine-5'-nucleotide nucleosidase: J164_02835.
* dTTP => dTMP. dTTP + H2O <=> dTMP + Diphosphate (R11323, EC 3.6.1.9, 3.6.1.-). Catalysed by nucleoside triphosphate diphosphatase: J164_03226; nucleoside triphosphate pyrophosphatase: J164_02936.
* UTP => UMP. UTP + H2O <=> UMP + Diphosphate (R00662, EC 3.6.1.9, 3.6.1.-). Catalysed by nucleoside triphosphate diphosphatase: J164_03226; nucleoside triphosphate pyrophosphatase: J164_02936; UTP pyrophosphatase: J164_01493.
* CTP => CMP. CTP + H2O <=> CMP + Diphosphate (R00515, EC 3.6.1.9, 3.6.1.-). Catalysed by nucleoside triphosphate diphosphatase: J164_03226; nucleoside triphosphate pyrophosphatase: J164_02936.
* CMP => Cytosine. CMP + H2O <=> Cytosine + D-Ribose 5-phosphate (R00510, EC 3.2.2.10). Catalysed by pyrimidine/purine-5'-nucleotide nucleosidase: J164_02835.
* Cytosine => Uracil. Cytosine + H2O <=> Uracil + Ammonia (R00974, EC 3.5.4.1). Catalysed by cytosine/creatinine deaminase: J164_00756.
* CMP => Cytidine. CMP + H2O <=> Cytidine + Orthophosphate (R00511, EC 3.1.3.5). Catalysed by 5'-nucleotidase: J164_01744; 5'/3'-nucleotidase: J164_01867.
* CMP <=> CDP. ATP + CMP <=> ADP + CDP (R00512, EC 2.7.4.25). Catalysed by CMP/dCMP kinase: J164_02457.
* dCMP => Deoxycytidine. dCMP + H2O <=> Deoxycytidine + Orthophosphate (R01664, EC 3.1.3.5). Catalysed by 5'-nucleotidase: J164_01744; 5'/3'-nucleotidase: J164_01867.
* dCMP <=> dCDP. ATP + dCMP <=> ADP + dCDP (R01665, EC 2.7.4.25). Catalysed by CMP/dCMP kinase: J164_02457.
* 2'-Deoxy-5-hydroxymethylcytidine-5'-diphosphate => 2'-Deoxy-5-hydroxymethylcytidine-5'-triphosphate. 2'-Deoxy-5-hydroxymethylcytidine-5'-diphosphate + ATP <=> 2'-Deoxy-5-hydroxymethylcytidine-5'-triphosphate + ADP (R00139, EC 2.7.4.6). Catalysed by nucleoside-diphosphate kinase: J164_02162.
* dCTP => dUTP. dCTP + H2O <=> dUTP + Ammonia (R02325, EC 3.5.4.13). Catalysed by dCTP deaminase: J164_02905.
* 5-Methylcytosine => Thymine. 5-Methylcytosine + H2O <=> Thymine + Ammonia (R01411, EC 3.5.4.1). Catalysed by cytosine/creatinine deaminase: J164_00756.
* 3'-UMP => Uridine. 3'-UMP + H2O <=> Uridine + Orthophosphate (R01877, EC 3.1.3.6). Catalysed by 5'/3'-nucleotidase: J164_01867.
* 3'-CMP => Cytidine. 3'-CMP + H2O <=> Cytidine + Orthophosphate (R02370, EC 3.1.3.6). Catalysed by 5'/3'-nucleotidase: J164_01867.

## Compounds on the reference map, across all species
UDP; DNA; RNA; CMP; CTP; L-Glutamine; UTP; Urea; beta-Alanine; UMP; Uracil; CDP; 5-Phospho-alpha-D-ribose 1-diphosphate; Carbamoyl phosphate; Thymine; Thymidine; 3-Oxopropanoate; dCMP; Orotate; Uridine; (S)-Dihydroorotate; dTDP; dTMP; dUMP; Cytosine; Malonate; 5,6-Dihydrouracil; N-Carbamoyl-L-aspartate; dCTP; dTTP; dUTP; Cytidine; Deoxyuridine; 2-Deoxy-D-ribose 1-phosphate; dCDP; Barbiturate; Deoxycytidine; 3',5'-Cyclic CMP; 3-Hydroxypropanoate; Orotidine 5'-phosphate; Pseudouridine 5'-phosphate; (R)-3-Amino-2-methylpropanoate; dUDP; 3'-UMP; Carbamate; Pseudouridine; Methylmalonate; 2',3'-Cyclic CMP; 2',3'-Cyclic UMP; 5-Methylcytosine; 3-Ureidopropionate; 5-Hydroxymethyldeoxycytidylate; 5-Methylbarbiturate; 3'-CMP; P1,P4-Bis(5'-uridyl) tetraphosphate; 2'-Deoxy-5-hydroxymethylcytidine-5'-diphosphate; 2'-Deoxy-5-hydroxymethylcytidine-5'-triphosphate; 3-Oxo-3-ureidopropanoate; (Z)-3-Ureidoacrylate peracid; (Z)-3-Peroxyaminoacrylate; Aminoacrylate; Ureidoacrylate; 3-Oxo-3-ureidoisobutyrate; (R)-5,6-Dihydrothymine; (R)-3-Ureidoisobutyrate; 3',5'-Cyclic UMP

The pathway described above: Pyrimidine metabolism - Xanthomonas citri pv. citri MN12
KEGG pathway xcm00240
Class: Metabolism > Nucleotide metabolism

## Modules complete in this genome
* Pyrimidine ribonucleotide biosynthesis, UMP => UDP/UTP,CDP/CTP (M00052)
* Deoxyribonucleotide biosynthesis, ADP/GDP/CDP/UDP => dATP/dGTP/dCTP/dUTP (M00053)
* Pyrimidine deoxyribonucleotide biosynthesis, UDP => dTTP (M00938)

## Related pathways
* Pentose phosphate pathway; Arginine biosynthesis; Alanine, aspartate and glutamate metabolism; Valine, leucine and isoleucine degradation; beta-Alanine metabolism
